Naphthalene degradation in Lacticaseibacillus paracasei
Subsystem of Lactobacillus paracasei strain CAUH35 (Tjmoutinho/Lactobacillus), a genome-scale metabolic model of Lacticaseibacillus paracasei. It holds 7 reactions and 3 genes.
The model file names no subsystems; reactions are grouped by the subsystem or pathway that their identifiers have in BiGG, VMH, KEGG or MetaCyc, so a group may be only a fragment of its pathway.

reaction | equation | compartment | EC | gene rule | PMID
rxn04723 | H2O + NAD + 3-Methylsalicylaldehyde <=> NADH + 2 H+ + 3-Methylsalicylate | cytosol | 1.2.1.- | 1597_._19_._peg_._89 | -
(2-naphthyl)methanol:NAD+ oxidoreductase | NAD + (2-Naphthyl)methanol <=> NADH + H+ + 2-Naphthaldehyde | cytosol | 1.1.1.1 | 1597_._19_._peg_._2209 or 1597_._19_._peg_._717 | -
rxn04737 | H2O + NAD + 2-Naphthaldehyde <=> NADH + 2 H+ + 2-Naphthoic acid | cytosol | 1.2.1.- | 1597_._19_._peg_._89 | -
salicylaldehyde:NAD+ oxidoreductase | H2O + NAD + Salicylaldehyde <=> NADH + 2 H+ + SALC | cytosol | 1.2.1.-, 1.2.1.65 | 1597_._19_._peg_._89 | -
1-hydroxymethylnaphthalene:NAD+ oxidoreductase | NAD + 1-Naphthalenemethanol <=> NADH + H+ + 1-Naphthaldehyde | cytosol | 1.1.1.1 | 1597_._19_._peg_._2209 or 1597_._19_._peg_._717 | -
rxn04727 | H2O + NAD + 1-Naphthaldehyde <=> NADH + 2 H+ + 1-Naphthoic acid | cytosol | 1.2.1.- | 1597_._19_._peg_._89 | -
rxn04744 | H2O + NAD + 4-Hydroxymethylsalicylaldehyde <=> NADH + 2 H+ + 4-Hydroxymethylsalicylate | cytosol | 1.2.1.- | 1597_._19_._peg_._89 | -